SRR22360836_bin.7 (ParkinsonLab/Chicken_microbiome): 4-nitrophenol degradation I
Organism: an organism or community that the file does not name
4 reactions and 1 gene.

1. 4-Hydroxymuconic-semialdehyde:NAD+ oxidoreductase, EC 1.2.1.61
   H2O + NAD + 4-Hydroxymuconic semialdehyde → 2 H+ + NADH + Maleylacetate  (cytosol)
   Genes: k141_30566_2857_1433

2. 3-oxoadipate:NAD+ oxidoreductase, EC 1.3.1.32
   H+ + NADH + Maleylacetate → NAD + 3-Oxoadipate  (cytosol)
   Genes: k141_30566_2857_1433

3. 3-oxoadipate:NADP+ oxidoreductase, EC 1.3.1.32
   H+ + NADPH + Maleylacetate → NADP + 3-Oxoadipate  (cytosol)
   Genes: k141_30566_2857_1433

4. maleylacetate reductase, EC 1.3.1.32
   H+ + NADH + 5-Methylmaleylacetate → NAD + 2-Methyl-3-oxoadipate  (cytosol)
   Genes: k141_30566_2857_1433